Fatty acid biosynthesis in Escherichia coli KTE84
Subsystem of AGORA2 Escherichia coli KTE84, a genome-scale metabolic model of Escherichia coli KTE84, version 2.01. It holds 3 reactions and 2 genes.

reaction | equation | compartment | EC | gene rule | PMID
HOPC4OR: 3-Hydroxy-OPC4-CoA :NAD+ Oxidoreductase | 3-Hydroxy-OPC4-CoA + NAD+ ⇌ 3-Oxo-OPC4-CoA + H+ + NADH | cytosol | - | A1W3_RS07635 or A1W3_RS00075 | -
HOPC6OR: 3-Hydroxy-OPC6-CoA:NAD+ Oxidoreductase | 3-Hydroxy-OPC6-CoA + NAD+ ⇌ 3-Oxo-OPC6-CoA + H+ + NADH | cytosol | - | A1W3_RS07635 or A1W3_RS00075 | -
HOPC8OR: 3-Hydroxy-OPC8-CoA:NAD+ Oxidoreductase | 3-Hydroxy-OPC8-CoA + NAD+ ⇌ 3-Oxo-OPC8-CoA + H+ + NADH | cytosol | - | A1W3_RS07635 or A1W3_RS00075 | -

Genes: A1W3_RS07635, A1W3_RS00075